One subsystem of AGORA2 Streptococcus agalactiae GB00651, a genome-scale metabolic model of Streptococcus agalactiae GB00651, version 2.01: 120 reactions and 9 genes.

- 10-methyl-undecanoyl-ACP + H+ + Malonyl-[acyl-carrier protein] => 12-methyl-3-oxo-tridecanoyl-ACP + acyl carrier protein + CO2 in the cytosol. 10-methyl-undecanoyl-ACPmalonyl-[acyl-carrier-protein] C-acyltransferase (decarboxylating) (EC 2.3.1.41), encoded by SAG0335_RS117455 and (SAG0335_RS117925 or SAG0335_RS117480).
- 12-methyl-3-oxo-tridecanoyl-ACP + H+ + NADPH <=> 12-methyl-3-hydroxy-tridecanoyl-ACP + NADP+ in the cytosol. 12-methyl-3-oxo-tridecanoyl-ACPNADP+ oxidoreductase (EC 1.1.1.100), encoded by SAG0335_RS117475 or SAG0335_RS117960.
- 12-methyl-tridecanoyl-ACP + H+ + Malonyl-[acyl-carrier protein] => 14-methyl-3-oxo-pentadecanoyl-ACP + acyl carrier protein + CO2 in the cytosol. 12-methyl-tridecanoyl-ACPmalonyl-[acyl-carrier-protein] C-acyltransferase (decarboxylating) (EC 2.3.1.41), encoded by (SAG0335_RS117925 or SAG0335_RS117480) and SAG0335_RS117455.
- 14-methyl-3-oxo-pentadecanoyl-ACP + H+ + NADPH <=> 14-methyl-3-hydroxy-pentadecanoyl-ACP + NADP+ in the cytosol. 14-methyl-3-oxo-pentadecanoyl-ACPNADP+ oxidoreductase (EC 1.1.1.100), encoded by SAG0335_RS117475 or SAG0335_RS117960.
- 2-methylpropionyl-ACP,isobutyryl-ACP + H+ + Malonyl-[acyl-carrier protein] => 4-methyl-3-oxo-pentanoyl-ACP + acyl carrier protein + CO2 in the cytosol. 2-methylpropionyl-ACPmalonyl-[acyl-carrier-protein] C-acyltransferase (decarboxylating) (EC 2.3.1.41), encoded by SAG0335_RS117455 and (SAG0335_RS117480 or SAG0335_RS117925).
- 4-methyl-3-oxo-pentanoyl-ACP + H+ + NADPH <=> 4-methyl-3-hydroxy-pentanoyl-ACP + NADP+ in the cytosol. 4-methyl-3-oxo-pentanoyl-ACPNADP+ oxidoreductase (EC 1.1.1.100), encoded by SAG0335_RS117475 or SAG0335_RS117960.
- 3-methylbutanoyl-ACP,isovaleryl-ACP + H+ + Malonyl-[acyl-carrier protein] => 5-methyl-3-oxo-hexanoyl-ACP + acyl carrier protein + CO2 in the cytosol. 3-methylbutanoyl-ACPmalonyl-[acyl-carrier-protein] C-acyltransferase (decarboxylating) (EC 2.3.1.41), encoded by SAG0335_RS117455 and (SAG0335_RS117480 or SAG0335_RS117925).
- 5-methyl-3-oxo-hexanoyl-ACP + H+ + NADPH <=> 5-methyl-3-hydroxy-hexanoyl-ACP + NADP+ in the cytosol. 5-methyl-3-oxo-hexanoyl-ACPNADP+ oxidoreductase (EC 1.1.1.100), encoded by SAG0335_RS117475 or SAG0335_RS117960.
- 5-methyl-3-hydroxy-hexanoyl-ACP => 5-methyl-trans-hex-2-enoyl-ACP + H2O in the cytosol. 5-methyl-3-hydroxy-hexanoyl-ACP hydro-lyase (EC 4.2.1.59), no gene assigned.
- 5-methyl-trans-hex-2-enoyl-ACP + H+ + NADPH => 5-methyl-hexanoyl-ACP + NADP+ in the cytosol. 5mthex2eACP[c][e]:nad[c]P+ oxidoreductase (A-specific) (EC 1.3.1.10), no gene assigned.
- 5-methyl-hexanoyl-ACP + H+ + Malonyl-[acyl-carrier protein] => 7-methyl-3-oxo-octanoyl-ACP + acyl carrier protein + CO2 in the cytosol. 5-methyl-hexanoyl-ACPmalonyl-[acyl-carrier-protein] C-acyltransferase (decarboxylating) (EC 2.3.1.41), encoded by (SAG0335_RS117480 or SAG0335_RS117925) and SAG0335_RS117455.
- 7-methyl-3-oxo-octanoyl-ACP + H+ + NADPH <=> 7-methyl-3-hydroxy-octanoyl-ACP + NADP+ in the cytosol. 7-methyl-3-oxo-octanoyl-ACPNADP+ oxidoreductase (EC 1.1.1.100), encoded by SAG0335_RS117960 or SAG0335_RS117475.
- 7-methyl-3-hydroxy-octanoyl-ACP => 7-methyl-trans-oct-2-enoyl-ACP + H2O in the cytosol. 7-methyl-3-hydroxy-octanoyl-ACP hydro-lyase (EC 4.2.1.59), no gene assigned.
- 7-methyl-trans-oct-2-enoyl-ACP + H+ + NADPH => 7-methyl-octanoyl-ACP + NADP+ in the cytosol. 7mtoct2eACP[c][e]:nad[c]P+ oxidoreductase (A-specific) (EC 1.3.1.10), no gene assigned.
- 7-methyl-octanoyl-ACP + H+ + Malonyl-[acyl-carrier protein] => 9-methyl-3-oxo-decanoyl-ACP + acyl carrier protein + CO2 in the cytosol. 7-methyl-octanoyl-ACPmalonyl-[acyl-carrier-protein] C-acyltransferase (decarboxylating) (EC 2.3.1.41), encoded by (SAG0335_RS117480 or SAG0335_RS117925) and SAG0335_RS117455.
- 9-methyl-3-oxo-decanoyl-ACP + H+ + NADPH <=> 9-methyl-3-hydroxy-decanoyl-ACP + NADP+ in the cytosol. 9-methyl-3-oxo-decanoyl-ACPNADP+ oxidoreductase (EC 1.1.1.100), encoded by SAG0335_RS117475 or SAG0335_RS117960.
- 9-methyl-3-hydroxy-decanoyl-ACP => 9-methyl-trans-dec-2-enoyl-ACP + H2O in the cytosol. 9-methyl-3-hydroxy-decanoyl-ACP hydro-lyase (EC 4.2.1.59), no gene assigned.
- 9-methyl-trans-dec-2-enoyl-ACP + H+ + NADH => 9-methyl-decanoyl-ACP + NAD+ in the cytosol. 9-methyl-trans-dec-2-enoyl-ACPNAD+ oxidoreductase (A-specific) (EC 1.3.1.9), no gene assigned.
- 9-methyl-decanoyl-ACP + H+ + Malonyl-[acyl-carrier protein] => 11-methyl-3-oxo-dodecanoyl-ACP + acyl carrier protein + CO2 in the cytosol. 9-methyl-decanoyl-ACPmalonyl-[acyl-carrier-protein] C-acyltransferase (decarboxylating) (EC 2.3.1.41), encoded by (SAG0335_RS117925 or SAG0335_RS117480) and SAG0335_RS117455.
- 11-methyl-3-oxo-dodecanoyl-ACP + H+ + NADPH <=> 11-methyl-3-hydroxy-dodecanoyl-ACP + NADP+ in the cytosol. 11-methyl-3-oxo-dodecanoyl-ACPNADP+ oxidoreductase (EC 1.1.1.100), encoded by SAG0335_RS117960 or SAG0335_RS117475.
- 11-methyl-3-hydroxy-dodecanoyl-ACP => 11-methyl-trans-dodec-2-enoyl-ACP + H2O in the cytosol. 11-methyl-3-hydroxy-dodecanoyl-ACP hydro-lyase (EC 4.2.1.59), no gene assigned.
- 11-methyl-trans-dodec-2-enoyl-ACP + H+ + NADH => 11-methyl-dodecanoyl-ACP + NAD+ in the cytosol. 11-methyl-trans-dodec-2-enoyl-ACPNAD+ oxidoreductase (A-specific) (EC 1.3.1.9), no gene assigned.
- 11-methyl-dodecanoyl-ACP + H+ + Malonyl-[acyl-carrier protein] => 13-methyl-3-oxo-tetra-decanoyl-ACP + acyl carrier protein + CO2 in the cytosol. 11-methyl-dodecanoyl-ACPmalonyl-[acyl-carrier-protein] C-acyltransferase (decarboxylating) (EC 2.3.1.41), encoded by (SAG0335_RS117480 or SAG0335_RS117925) and SAG0335_RS117455.
- 13-methyl-3-oxo-tetra-decanoyl-ACP + H+ + NADPH <=> 13-methyl-3-hydroxy-tetra-decanoyl-ACP + NADP+ in the cytosol. 13-methyl-3-oxo-tetra-decanoyl-ACPNADP+ oxidoreductase (EC 1.1.1.100), encoded by SAG0335_RS117960 or SAG0335_RS117475.
- 13-methyl-3-hydroxy-tetra-decanoyl-ACP => 13-methyl-trans-tetra-dec-2-enoyl-ACP + H2O in the cytosol. 13-methyl-3-hydroxy-tetra-decanoyl-ACP hydro-lyase (EC 4.2.1.59), no gene assigned.
- 13-methyl-trans-tetra-dec-2-enoyl-ACP + H+ + NADH => 13-methyl-tetra-decanoyl-ACP + NAD+ in the cytosol. 13-methyl-trans-tetra-dec-2-enoyl-ACPNAD+ oxidoreductase (A-specific) (EC 1.3.1.9), no gene assigned.
- 13-methyl-tetra-decanoyl-ACP + H+ + Malonyl-[acyl-carrier protein] => 15-methyl-3-oxo-hexa-decanoyl-ACP + acyl carrier protein + CO2 in the cytosol. 13-methyl-tetra-decanoyl-ACPmalonyl-[acyl-carrier-protein] C-acyltransferase (decarboxylating) (EC 2.3.1.41), encoded by (SAG0335_RS117925 or SAG0335_RS117480) and SAG0335_RS117455.
- 15-methyl-3-oxo-hexa-decanoyl-ACP + H+ + NADPH <=> 15-methyl-3-hydroxy-hexa-decanoyl-ACP + NADP+ in the cytosol. 15-methyl-3-oxo-hexa-decanoyl-ACPNADP+ oxidoreductase (EC 1.1.1.100), encoded by SAG0335_RS117960 or SAG0335_RS117475.
- 15-methyl-3-hydroxy-hexa-decanoyl-ACP => 15-methyl-trans-hexa-dec-2-enoyl-ACP + H2O in the cytosol. 15-methyl-3-hydroxy-hexa-decanoyl-ACP hydro-lyase (EC 4.2.1.59), no gene assigned.
- 15-methyl-trans-hexa-dec-2-enoyl-ACP + H+ + NADPH => 15-methyl-hexa-decanoyl-ACP + NADP+ in the cytosol. 15mtpalm2eACP[c][e]:nad[c]P+ oxidoreductase (A-specific) (EC 1.3.1.10), no gene assigned.
- 2-methylbutanoyl-ACP,2-methylbutyryl-ACP + H+ + Malonyl-[acyl-carrier protein] => 4-methyl-3-oxo-hexanoyl-ACP + acyl carrier protein + CO2 in the cytosol. 4-methyl-3-oxo-hexanoyl-ACPmalonyl-[acyl-carrier-protein] C-acyltransferase (decarboxylating) (EC 2.3.1.41), encoded by SAG0335_RS117455 and (SAG0335_RS117925 or SAG0335_RS117480).
- 4-methyl-3-oxo-hexanoyl-ACP + H+ + NADPH <=> 4-methyl-3-hydroxy-hexanoyl-ACP + NADP+ in the cytosol. 4-methyl-3-oxo-hexanoyl-ACPNADP+ oxidoreductase (EC 1.1.1.100), encoded by SAG0335_RS117960 or SAG0335_RS117475.
- 4-methyl-3-hydroxy-hexanoyl-ACP => 4-methyl-trans-hex-2-enoyl-ACP + H2O in the cytosol. 4-methyl-3-hydroxy-hexanoyl-ACP hydro-lyase (EC 4.2.1.59), no gene assigned.
- 4-methyl-trans-hex-2-enoyl-ACP + H+ + NADPH => 4-methyl-hexanoyl-ACP + NADP+ in the cytosol. 4mthex2eACP[c][e]:nad[c]P+ oxidoreductase (A-specific) (EC 1.3.1.10), no gene assigned.
- 4-methyl-hexanoyl-ACP + H+ + Malonyl-[acyl-carrier protein] => 6-methyl-3-oxo-octanoyl-ACP + acyl carrier protein + CO2 in the cytosol. 4-methyl-hexanoyl-ACPmalonyl-[acyl-carrier-protein] C-acyltransferase (decarboxylating) (EC 2.3.1.41), encoded by (SAG0335_RS117925 or SAG0335_RS117480) and SAG0335_RS117455.
- 6-methyl-3-oxo-octanoyl-ACP + H+ + NADPH <=> 6-methyl-3-hydroxy-octanoyl-ACP + NADP+ in the cytosol. 6-methyl-3-oxo-octanoyl-ACPNADP+ oxidoreductase (EC 1.1.1.100), encoded by SAG0335_RS117475 or SAG0335_RS117960.
- 6-methyl-3-hydroxy-octanoyl-ACP => 6-methyl-trans-oct-2-enoyl-ACP + H2O in the cytosol. 6-methyl-3-hydroxy-octanoyl-ACP hydro-lyase (EC 4.2.1.59), no gene assigned.
- 6-methyl-trans-oct-2-enoyl-ACP + H+ + NADH => 6-methyl-octanoyl-ACP + NAD+ in the cytosol. 6-methyl-trans-oct-2-enoyl-ACPNAD+ oxidoreductase (A-specific) (EC 1.3.1.9), no gene assigned.
- 6-methyl-octanoyl-ACP + H+ + Malonyl-[acyl-carrier protein] => 8-methyl-3-oxo-decanoyl-ACP + acyl carrier protein + CO2 in the cytosol. 6-methyl-octanoyl-ACPmalonyl-[acyl-carrier-protein] C-acyltransferase (decarboxylating) (EC 2.3.1.41), encoded by (SAG0335_RS117480 or SAG0335_RS117925) and SAG0335_RS117455.
- 8-methyl-3-oxo-decanoyl-ACP + H+ + NADPH <=> 8-methyl-3-hydroxy-decanoyl-ACP + NADP+ in the cytosol. 8-methyl-3-oxo-decanoyl-ACPNADP+ oxidoreductase (EC 1.1.1.100), encoded by SAG0335_RS117960 or SAG0335_RS117475.
- 8-methyl-3-hydroxy-decanoyl-ACP => 8-methyl-trans-dec-2-enoyl-ACP + H2O in the cytosol. 8-methyl-3-hydroxy-decanoyl-ACP hydro-lyase (EC 4.2.1.59), no gene assigned.
- 8-methyl-trans-dec-2-enoyl-ACP + H+ + NADH => 8-methyl-decanoyl-ACP + NAD+ in the cytosol. 8-methyl-trans-dec-2-enoyl-ACPNAD+ oxidoreductase (A-specific) (EC 1.3.1.9), no gene assigned.
- 8-methyl-decanoyl-ACP + H+ + Malonyl-[acyl-carrier protein] => 10-methyl-3-oxo-dodecanoyl-ACP + acyl carrier protein + CO2 in the cytosol. 8-methyl-decanoyl-ACPmalonyl-[acyl-carrier-protein] C-acyltransferase (decarboxylating) (EC 2.3.1.41), encoded by SAG0335_RS117455 and (SAG0335_RS117925 or SAG0335_RS117480).
- 10-methyl-3-oxo-dodecanoyl-ACP + H+ + NADPH <=> 10-methyl-3-hydroxy-dodecanoyl-ACP + NADP+ in the cytosol. 10-methyl-3-oxo-dodecanoyl-ACPNADP+ oxidoreductase (EC 1.1.1.100), encoded by SAG0335_RS117475 or SAG0335_RS117960.
- 10-methyl-3-hydroxy-dodecanoyl-ACP => 10-methyl-trans-dodec-2-enoyl-ACP + H2O in the cytosol. 10-methyl-3-hydroxy-dodecanoyl-ACP hydro-lyase (EC 4.2.1.59), no gene assigned.
- 10-methyl-trans-dodec-2-enoyl-ACP + H+ + NADPH => 10-methyl-dodecanoyl-ACP + NADP+ in the cytosol. 10mtddec2eACP[c][e]:nad[c]P+ oxidoreductase (A-specific) (EC 1.3.1.10), no gene assigned.
- 10-methyl-dodecanoyl-ACP + H+ + Malonyl-[acyl-carrier protein] => 12-methyl-3-oxo-tetra-decanoyl-ACP + acyl carrier protein + CO2 in the cytosol. 10-methyl-dodecanoyl-ACPmalonyl-[acyl-carrier-protein] C-acyltransferase (decarboxylating) (EC 2.3.1.41), encoded by (SAG0335_RS117480 or SAG0335_RS117925) and SAG0335_RS117455.
- 12-methyl-3-oxo-tetra-decanoyl-ACP + H+ + NADPH <=> 12-methyl-3-hydroxy-tetra-decanoyl-ACP + NADP+ in the cytosol. 12-methyl-3-oxo-tetra-decanoyl-ACPNADP+ oxidoreductase (EC 1.1.1.100), encoded by SAG0335_RS117960 or SAG0335_RS117475.
- 12-methyl-3-hydroxy-tetra-decanoyl-ACP => 12-methyl-trans-tetra-dec-2-enoyl-ACP + H2O in the cytosol. 12-methyl-3-hydroxy-tetra-decanoyl-ACP hydro-lyase (EC 4.2.1.59), no gene assigned.
- 12-methyl-trans-tetra-dec-2-enoyl-ACP + H+ + NADH => 12-methyl-tetra-decanoyl-ACP + NAD+ in the cytosol. 12-methyl-trans-tetra-dec-2-enoyl-ACPNAD+ oxidoreductase (A-specific) (EC 1.3.1.9), no gene assigned.
- 12-methyl-tetra-decanoyl-ACP + H+ + Malonyl-[acyl-carrier protein] => 14-methyl-3-oxo-hexa-decanoyl-ACP + acyl carrier protein + CO2 in the cytosol. 12-methyl-tetra-decanoyl-ACPmalonyl-[acyl-carrier-protein] C-acyltransferase (decarboxylating) (EC 2.3.1.41), encoded by (SAG0335_RS117480 or SAG0335_RS117925) and SAG0335_RS117455.
- 14-methyl-3-oxo-hexa-decanoyl-ACP + H+ + NADPH <=> 14-methyl-3-hydroxy-hexa-decanoyl-ACP + NADP+ in the cytosol. 14-methyl-3-oxo-hexa-decanoyl-ACPNADP+ oxidoreductase (EC 1.1.1.100), encoded by SAG0335_RS117475 or SAG0335_RS117960.
- 14-methyl-3-hydroxy-hexa-decanoyl-ACP => 14-methyl-trans-hexa-dec-2-enoyl-ACP + H2O in the cytosol. 14-methyl-3-hydroxy-hexa-decanoyl-ACP hydro-lyase (EC 4.2.1.59), no gene assigned.
- 14-methyl-trans-hexa-dec-2-enoyl-ACP + H+ + NADPH => 14-methyl-hexa-decanoyl-ACP + NADP+ in the cytosol. 14mtpalm2eACP[c][e]:nad[c]P+ oxidoreductase (A-specific) (EC 1.3.1.10), no gene assigned.
- 4-methyl-pentanoyl-ACP + H+ + Malonyl-[acyl-carrier protein] => 6-methyl-3-oxo-heptanoyl-ACP + acyl carrier protein + CO2 in the cytosol. 4-methyl-pentanoyl-ACPmalonyl-[acyl-carrier-protein] C-acyltransferase (decarboxylating) (EC 2.3.1.41), encoded by (SAG0335_RS117480 or SAG0335_RS117925) and SAG0335_RS117455.
- 6-methyl-3-oxo-heptanoyl-ACP + H+ + NADPH <=> 6-methyl-3-hydroxy-heptanoyl-ACP + NADP+ in the cytosol. 6-methyl-3-oxo-heptanoyl-ACPNADP+ oxidoreductase (EC 1.1.1.100), encoded by SAG0335_RS117475 or SAG0335_RS117960.
- 6-methyl-heptanoyl-ACP + H+ + Malonyl-[acyl-carrier protein] => 8-methyl-3-oxo-nonanoyl-ACP + acyl carrier protein + CO2 in the cytosol. 6-methyl-heptanoyl-ACPmalonyl-[acyl-carrier-protein] C-acyltransferase (decarboxylating) (EC 2.3.1.41), encoded by SAG0335_RS117455 and (SAG0335_RS117925 or SAG0335_RS117480).
- 8-methyl-3-oxo-nonanoyl-ACP + H+ + NADPH <=> 8-methyl-3-hydroxy-nonanoyl-ACP + NADP+ in the cytosol. 8-methyl-3-oxo-nonanoyl-ACPNADP+ oxidoreductase (EC 1.1.1.100), encoded by SAG0335_RS117960 or SAG0335_RS117475.
- 8-methyl-nonanoyl-ACP + H+ + Malonyl-[acyl-carrier protein] => 10-methyl-3-oxo-undecanoyl-ACP + acyl carrier protein + CO2 in the cytosol. 8-methyl-nonanoyl-ACPmalonyl-[acyl-carrier-protein] C-acyltransferase (decarboxylating) (EC 2.3.1.41), encoded by (SAG0335_RS117925 or SAG0335_RS117480) and SAG0335_RS117455.
- 10-methyl-3-oxo-undecanoyl-ACP + H+ + NADPH <=> 10-methyl-3-hydroxy-undecanoyl-ACP + NADP+ in the cytosol. 10-methyl-3-oxo-undecanoyl-ACPNADP+ oxidoreductase (EC 1.1.1.100), encoded by SAG0335_RS117475 or SAG0335_RS117960.
- 2-Methylprop-2-enoyl-CoA + H2O => (S)-3-Hydroxyisobutyryl-CoA in the cytosol. 3-hydroxyacyl-CoA dehydratase (3-hydroxyisobutyryl-CoA) (EC 4.2.1.17), encoded by WP_000667365.1.
- 2-methylcrotonoyl-CoA(4-) + H2O <=> (2S,3S)-3-hydroxy-2-methylbutanoyl-CoA(4-) in the cytosol. 2-Methylprop-2-enoyl-CoA (2-Methylbut-2-enoyl-CoA) (EC 4.2.1.17), encoded by WP_000667365.1.
- (2S,3S)-3-hydroxy-2-methylbutanoyl-CoA(4-) + NAD+ <=> 2-methylacetoacetyl-CoA(4-) + H+ + NADH in the cytosol. 3-hydroxyacyl-CoA dehydrogenase (2-Methylacetoacetyl-CoA) (EC 1.1.1.35), encoded by (unknown gene and SAG0335_RS116975) or SAG0335_RS116975.
- ATP + CoA + tetradecanoate (n-C14:0) => AMP + Diphosphate + Tetradecanoyl-CoA (n-C14:0CoA) in the cytosol. Fatty-Acid- Coenzyme A Ligase (Tetradecanoate) (EC 6.2.1.3), encoded by WP_000894037.1 or SAG0335_RS113505.
- ATP + CoA + Hexadecanoate (n-C16:0) => AMP + Palmitoyl-CoA (n-C16:0CoA) + Diphosphate in the cytosol. C160 Fatty Acid Activation (EC 6.2.1.3), encoded by SAG0335_RS113505 or WP_000894037.1.
- ATP + CoA + Hexadecenoate (n-C16:1) <=> AMP + Hexadecenoyl-CoA (n-C16:1CoA) + Diphosphate in the cytosol. Fatty-Acid- Coenzyme A Ligase (Hexadecenoate), encoded by WP_000894037.1 or SAG0335_RS113505.
- ATP + CoA + octadecanoate (n-C18:0) => AMP + Diphosphate + Stearoyl-CoA (n-C18:0CoA) in the cytosol. C180 Fatty Acid Activation (EC 6.2.1.3), encoded by WP_000894037.1 or SAG0335_RS113505.
- ATP + CoA + octadecenoate (n-C18:1) => AMP + Octadecenoyl-CoA (n-C18:1CoA) + Diphosphate in the cytosol. C181 Fatty Acid Activation (EC 6.2.1.3), encoded by WP_000894037.1 or SAG0335_RS113505.
- ATP + CoA + Fatty acid (Anteiso-C15:0) <=> fa4coa,Anteiso-C15:0 CoA Anteisopentadecanoyl-CoA + AMP + Diphosphate in the cytosol. fatty-acid--CoA ligase (ANTEISO15) (EC 6.2.1.3), encoded by WP_000894037.1 or SAG0335_RS113505.
- ATP + CoA + Fatty acid (Anteiso-C17:0) <=> fa12coa,Anteiso-C17:0 CoA Anteisoheptadecanoyl-CoA + AMP + Diphosphate in the cytosol. fatty-acid--CoA ligase (ANTEISO17) (EC 6.2.1.3), encoded by SAG0335_RS113505 or WP_000894037.1.
- ATP + CoA + Fatty acid (Iso-C14:0) <=> AMP + fa1coa,Iso-C14:0 CoA Isotetradecanoyl-CoA + Diphosphate in the cytosol. fatty-acid--CoA ligase (ISO14) (EC 6.2.1.3), encoded by WP_000894037.1 or SAG0335_RS113505.
- ATP + CoA + Fatty acid (Iso-C15:0) <=> AMP + fa3coa,Iso-C15:0 CoA Isopentadecanoyl-CoA + Diphosphate in the cytosol. fatty-acid--CoA ligase (ISO15) (EC 6.2.1.3), encoded by WP_000894037.1 or SAG0335_RS113505.
- ATP + CoA + Fatty acid (iso-C16:0) <=> AMP + fa6coa,Iso-C16:0 CoA Isohexadecanoyl-CoA + Diphosphate in the cytosol. fatty-acid--CoA ligase (ISO16) (EC 6.2.1.3), encoded by WP_000894037.1 or SAG0335_RS113505.
- ATP + CoA + Fatty acid (Iso-C17:0) <=> AMP + fa11coa, Iso-C17:0 CoA Isoheptadecanoyl-CoA + Diphosphate in the cytosol. fatty-acid--CoA ligase (ISO17) (EC 6.2.1.3), encoded by WP_000894037.1 or SAG0335_RS113505.
- Acetoacetyl-CoA + H+ + NADH <=> (S)-3-hydroxybutanoyl-CoA(4-) + NAD+ in the cytosol. 3-hydroxyacyl-CoA dehydrogenase (acetoacetyl-CoA) (EC 1.1.1.35), encoded by (unknown gene and SAG0335_RS116975) or SAG0335_RS116975.
- (S)-3-hydroxybutanoyl-CoA(4-) <=> crotonoyl-CoA(4-) + H2O in the cytosol. 3-hydroxyacyl-CoA dehydratase (3-hydroxybutanoyl-CoA) (EC 4.2.1.17), encoded by WP_000667365.1.
- 3-Oxohexanoyl-CoA + H+ + NADH <=> (S)-3-Hydroxyhexanoyl-CoA + NAD+ in the cytosol. 3-hydroxyacyl-CoA dehydrogenase (3-oxohexanoyl-CoA) (EC 1.1.1.35), encoded by (SAG0335_RS116975 and unknown gene) or SAG0335_RS116975.
- 3-Oxooctanoyl-CoA + H+ + NADH <=> (S)-3-Hydroxyoctanoyl-CoA + NAD+ in the cytosol. 3-hydroxyacyl-CoA dehydrogenase (3-oxooctanoyl-CoA) (EC 1.1.1.35), encoded by (unknown gene and SAG0335_RS116975) or SAG0335_RS116975.
- (S)-3-Hydroxyoctanoyl-CoA <=> H2O + trans-Oct-2-enoyl-CoA in the cytosol. 3-hydroxyacyl-CoA dehydratase (3-hydroxyoctanoyl-CoA) (EC 4.2.1.17), encoded by WP_000667365.1.
- 3-Oxodecanoyl-CoA + H+ + NADH <=> (S)-3-Hydroxydecanoyl-CoA + NAD+ in the cytosol. 3-hydroxyacyl-CoA dehydrogenase (3-oxodecanoyl-CoA) (EC 1.1.1.35), encoded by (unknown gene and SAG0335_RS116975) or SAG0335_RS116975.
- (S)-3-Hydroxydecanoyl-CoA <=> trans-Dec-2-enoyl-CoA + H2O in the cytosol. 3-hydroxyacyl-CoA dehydratase (3-hydroxydecanoyl-CoA) (EC 4.2.1.17), encoded by WP_000667365.1.
- 3-Oxododecanoyl-CoA + H+ + NADH <=> (S)-3-Hydroxydodecanoyl-CoA + NAD+ in the cytosol. 3-hydroxyacyl-CoA dehydrogenase (3-oxododecanoyl-CoA) (EC 1.1.1.35), encoded by (SAG0335_RS116975 and unknown gene) or SAG0335_RS116975.
- (S)-3-Hydroxydodecanoyl-CoA <=> trans-Dodec-2-enoyl-CoA + H2O in the cytosol. 3-hydroxyacyl-CoA dehydratase (3-hydroxydodecanoyl-CoA) (EC 4.2.1.17), encoded by WP_000667365.1.
- 3-Oxotetradecanoyl-CoA + H+ + NADH <=> (S)-3-Hydroxytetradecanoyl-CoA + NAD+ in the cytosol. 3-hydroxyacyl-CoA dehydrogenase (3-oxotetradecanoyl-CoA) (EC 1.1.1.35), encoded by (unknown gene and SAG0335_RS116975) or SAG0335_RS116975.
- (S)-3-Hydroxytetradecanoyl-CoA <=> H2O + trans-Tetradec-2-enoyl-CoA in the cytosol. 3-hydroxyacyl-CoA dehydratase (3-hydroxytetradecanoyl-CoA) (EC 4.2.1.17), encoded by WP_000667365.1.
- 3-oxopalmitoyl-CoA(4-) + H+ + NADH <=> (S)-3-Hydroxyhexadecanoyl-CoA + NAD+ in the cytosol. 3-hydroxyacyl-CoA dehydrogenase (3-oxohexadecanoyl-CoA) (EC 1.1.1.35), encoded by (unknown gene and SAG0335_RS116975) or SAG0335_RS116975.
- (S)-3-Hydroxyhexadecanoyl-CoA <=> H2O + trans-Hexadec-2-enoyl-CoA in the cytosol. 3-hydroxyacyl-CoA dehydratase (3-hydroxyhexadecanoyl-CoA) (EC 4.2.1.17), encoded by WP_000667365.1.
- (3S)-3-Hydroxyadipyl-CoA + NAD+ => H+ + NADH + 3-Oxoadipyl-CoA in the cytosol. 3-hydroxyadipyl-CoA dehydrogenase (NADH) (EC 1.1.1.35), encoded by (unknown gene and SAG0335_RS116975) or SAG0335_RS116975.
- Acetyl-ACP + H+ + Malonyl-[acyl-carrier protein] => acyl carrier protein + Acetoacetyl-ACP + CO2 in the cytosol. beta-ketoacyl-ACP synthase (EC 2.3.1.41), encoded by (SAG0335_RS117480 or SAG0335_RS117925) and SAG0335_RS117455.
- Acetoacetyl-ACP + H+ + NADPH <=> (3R)-3-Hydroxyacyl-[acyl-carrier protein] + NADP+ in the cytosol. 3-oxoacyl-[acyl-carrier-protein] reductase (n-C4:0) (EC 1.1.1.100), encoded by SAG0335_RS117475 or SAG0335_RS117960.
- (3R)-3-Hydroxyacyl-[acyl-carrier protein] => But-2-enoyl-[acyl-carrier protein] + H2O in the cytosol. 3-hydroxyacyl-[acyl-carrier-protein] dehydratase (n-C4:0) (EC 4.2.1.59), no gene assigned.
- But-2-enoyl-[acyl-carrier protein] + H+ + NADH => Butyryl-ACP (n-C4:0ACP) + NAD+ in the cytosol. enoyl-[acyl-carrier-protein] reductase (NADH) (n-C4:0) (EC 1.3.1.9), no gene assigned.
- Butyryl-ACP (n-C4:0ACP) + H+ + Malonyl-[acyl-carrier protein] => 3-Oxohexanoyl-[acyl-carrier protein] + acyl carrier protein + CO2 in the cytosol. 3-oxoacyl-[acyl-carrier-protein] synthase (n-C6:0) (EC 2.3.1.41), encoded by (SAG0335_RS117480 or SAG0335_RS117925) and SAG0335_RS117455.
- 3-Oxohexanoyl-[acyl-carrier protein] + H+ + NADPH <=> (R)-3-Hydroxyhexanoyl-[acyl-carrier protein] + NADP+ in the cytosol. 3-oxoacyl-[acyl-carrier-protein] reductase (n-C6:0) (EC 1.1.1.100), encoded by SAG0335_RS117475 or SAG0335_RS117960.
- (R)-3-Hydroxyhexanoyl-[acyl-carrier protein] => H2O + trans-Hex-2-enoyl-[acyl-carrier protein] in the cytosol. 3-hydroxyacyl-[acyl-carrier-protein] dehydratase (n-C6:0) (EC 4.2.1.59), no gene assigned.
- H+ + NADH + trans-Hex-2-enoyl-[acyl-carrier protein] => Hexanoyl-ACP (n-C6:0ACP) + NAD+ in the cytosol. enoyl-[acyl-carrier-protein] reductase (NADH) (n-C6:0) (EC 1.3.1.9), no gene assigned.
- H+ + Hexanoyl-ACP (n-C6:0ACP) + Malonyl-[acyl-carrier protein] => 3-Oxooctanoyl-[acyl-carrier protein] + acyl carrier protein + CO2 in the cytosol. 3-oxoacyl-[acyl-carrier-protein] synthase (n-C8:0) (EC 2.3.1.41), encoded by SAG0335_RS117455 and (SAG0335_RS117925 or SAG0335_RS117480).
- 3-Oxooctanoyl-[acyl-carrier protein] + H+ + NADPH <=> (R)-3-Hydroxyoctanoyl-[acyl-carrier protein] + NADP+ in the cytosol. 3-oxoacyl-[acyl-carrier-protein] reductase (n-C8:0) (EC 1.1.1.100), encoded by SAG0335_RS117475 or SAG0335_RS117960.
- (R)-3-Hydroxyoctanoyl-[acyl-carrier protein] => H2O + trans-Oct-2-enoyl-[acyl-carrier protein] in the cytosol. 3-hydroxyacyl-[acyl-carrier-protein] dehydratase (n-C8:0) (EC 4.2.1.59), no gene assigned.
- H+ + NADH + trans-Oct-2-enoyl-[acyl-carrier protein] => NAD+ + Octanoyl-ACP (n-C8:0ACP) in the cytosol. enoyl-[acyl-carrier-protein] reductase (NADH) (n-C8:0) (EC 1.3.1.9), no gene assigned.
- H+ + Malonyl-[acyl-carrier protein] + Octanoyl-ACP (n-C8:0ACP) => 3-Oxodecanoyl-[acyl-carrier protein] + acyl carrier protein + CO2 in the cytosol. 3-oxoacyl-[acyl-carrier-protein] synthase (n-C10:0) (EC 2.3.1.41), encoded by SAG0335_RS117455 and (SAG0335_RS117480 or SAG0335_RS117925).
- 3-Oxodecanoyl-[acyl-carrier protein] + H+ + NADPH <=> (R)-3-Hydroxydecanoyl-[acyl-carrier protein] + NADP+ in the cytosol. 3-oxoacyl-[acyl-carrier-protein] reductase (n-C10:0) (EC 1.1.1.100), encoded by SAG0335_RS117960 or SAG0335_RS117475.
- (R)-3-Hydroxydecanoyl-[acyl-carrier protein] => H2O + trans-Dec-2-enoyl-[acyl-carrier protein] in the cytosol. 3-hydroxyacyl-[acyl-carrier-protein] dehydratase (n-C10:0) (EC 4.2.1.59), no gene assigned.
- H+ + NADH + trans-Dec-2-enoyl-[acyl-carrier protein] => Decanoyl-ACP (n-C10:0ACP) + NAD+ in the cytosol. enoyl-[acyl-carrier-protein] reductase (NADH) (n-C10:0) (EC 1.3.1.9), no gene assigned.
- Decanoyl-ACP (n-C10:0ACP) + H+ + Malonyl-[acyl-carrier protein] => 3-Oxododecanoyl-[acyl-carrier protein] + acyl carrier protein + CO2 in the cytosol. 3-oxoacyl-[acyl-carrier-protein] synthase (n-C12:0) (EC 2.3.1.41), encoded by (SAG0335_RS117480 or SAG0335_RS117925) and SAG0335_RS117455.
- 3-Oxododecanoyl-[acyl-carrier protein] + H+ + NADPH <=> (R)-3-Hydroxydodecanoyl-[acyl-carrier protein] + NADP+ in the cytosol. 3-oxoacyl-[acyl-carrier-protein] reductase (n-C12:0) (EC 1.1.1.100), encoded by SAG0335_RS117960 or SAG0335_RS117475.
- (R)-3-Hydroxydodecanoyl-[acyl-carrier protein] => H2O + trans-Dodec-2-enoyl-[acyl-carrier protein] in the cytosol. 3-hydroxyacyl-[acyl-carrier-protein] dehydratase (n-C12:0) (EC 4.2.1.59), no gene assigned.
- H+ + NADH + trans-Dodec-2-enoyl-[acyl-carrier protein] => Dodecanoyl-ACP (n-C12:0ACP) + NAD+ in the cytosol. enoyl-[acyl-carrier-protein] reductase (NADH) (n-C12:0) (EC 1.3.1.9), no gene assigned.
- Dodecanoyl-ACP (n-C12:0ACP) + H+ + Malonyl-[acyl-carrier protein] => 3-Oxotetradecanoyl-[acyl-carrier protein] + acyl carrier protein + CO2 in the cytosol. 3-oxoacyl-[acyl-carrier-protein] synthase (n-C14:0) (EC 2.3.1.41), encoded by SAG0335_RS117455 and (SAG0335_RS117480 or SAG0335_RS117925).
- 3-Oxotetradecanoyl-[acyl-carrier protein] + H+ + NADPH <=> (R)-3-Hydroxytetradecanoyl-[acyl-carrier protein] + NADP+ in the cytosol. 3-oxoacyl-[acyl-carrier-protein] reductase (n-C14:0) (EC 1.1.1.100), encoded by SAG0335_RS117475 or SAG0335_RS117960.
- (R)-3-Hydroxytetradecanoyl-[acyl-carrier protein] => H2O + trans-Tetradec-2-enoyl-[acyl-carrier protein] in the cytosol. 3-hydroxyacyl-[acyl-carrier-protein] dehydratase (n-C14:0) (EC 4.2.1.59), no gene assigned.
- H+ + NADH + trans-Tetradec-2-enoyl-[acyl-carrier protein] => Myristoyl-ACP (n-C14:0ACP) + NAD+ in the cytosol. enoyl-[acyl-carrier-protein] reductase (NADH) (n-C14:0) (EC 1.3.1.9), no gene assigned.
- H+ + Malonyl-[acyl-carrier protein] + Myristoyl-ACP (n-C14:0ACP) => 3-Oxohexadecanoyl-[acyl-carrier protein] + acyl carrier protein + CO2 in the cytosol. 3-oxoacyl-[acyl-carrier-protein] synthase (n-C16:0) (EC 2.3.1.41), encoded by SAG0335_RS117455 and (SAG0335_RS117480 or SAG0335_RS117925).
- 3-Oxohexadecanoyl-[acyl-carrier protein] + H+ + NADPH <=> R-3-hydroxypalmitoyl-[acyl-carrier protein] + NADP+ in the cytosol. 3-oxoacyl-[acyl-carrier-protein] reductase (n-C16:0) (EC 1.1.1.100), encoded by SAG0335_RS117475 or SAG0335_RS117960.
- R-3-hydroxypalmitoyl-[acyl-carrier protein] => H2O + trans-Hexadec-2-enoyl-[acyl-carrier protein] in the cytosol. 3-hydroxyacyl-[acyl-carrier-protein] dehydratase (n-C16:0) (EC 4.2.1.59), no gene assigned.
- H+ + NADH + trans-Hexadec-2-enoyl-[acyl-carrier protein] => NAD+ + Palmitoyl-ACP (n-C16:0ACP) in the cytosol. enoyl-[acyl-carrier-protein] reductase (NADH) (n-C16:0) (EC 1.3.1.9), no gene assigned.
- H+ + Malonyl-[acyl-carrier protein] + Palmitoyl-ACP (n-C16:0ACP) => 3-Oxooctadecanoyl-[acyl-carrier protein] + acyl carrier protein + CO2 in the cytosol. 3-oxoacyl-[acyl-carrier-protein] synthase (n-C18:0) (EC 2.3.1.41), encoded by SAG0335_RS117455 and (SAG0335_RS117925 or SAG0335_RS117480).
- 3-Oxooctadecanoyl-[acyl-carrier protein] + H+ + NADPH <=> (R)-3-Hydroxyoctadecanoyl-[acyl-carrier protein] + NADP+ in the cytosol. 3-oxoacyl-[acyl-carrier-protein] reductase (n-C18:0) (EC 1.1.1.100), encoded by SAG0335_RS117960 or SAG0335_RS117475.
- (R)-3-Hydroxyoctadecanoyl-[acyl-carrier protein] => H2O + trans-octadec-2-enoyl-[acyl-carrier protein] in the cytosol. 3-hydroxyacyl-[acyl-carrier-protein] dehydratase (n-C18:0) (EC 4.2.1.59), no gene assigned.
- H+ + NADH + trans-octadec-2-enoyl-[acyl-carrier protein] => NAD+ + Octadecanoyl-ACP (n-C18:0ACP) in the cytosol. enoyl-[acyl-carrier-protein] reductase (NADH) (n-C18:0) (EC 1.3.1.9), no gene assigned.

Genes: SAG0335_RS117960, SAG0335_RS117475, SAG0335_RS117455, SAG0335_RS117480, SAG0335_RS117925, WP_000667365.1, WP_000894037.1, SAG0335_RS113505, SAG0335_RS116975

Subsystem: Fatty acid synthesis